Purine metabolism (De novo) in an organism or community that the file does not name
Subsystem of SRR9219993.asm1 (Gibbons-Lab/2021_microbiome_course_data), a genome-scale metabolic model of an organism or community that the file does not name. It holds 3 reactions and 4 genes.
The model file names no subsystems; reactions are grouped by the subsystem or pathway that their identifiers have in BiGG, VMH, KEGG or MetaCyc, so a group may be only a fragment of its pathway.

1. Phosphoribosylamine---glycine ligase, EC 6.3.4.13
   ATP + Glycine + 5-Phospho-beta-D-ribosylamine ⇌ ADP + N1-(5-Phospho-D-ribosyl)glycinamide + H+ + Phosphate  (cytosol)
   Genes: k141_1322_2

2. Phosphoribosylformylglycinamidine cyclo-ligase, EC 6.3.3.1
   ATP + 2-(Formamido)-N1-(5-phospho-D-ribosyl)acetamidine → ADP + 5-amino-1-(5-phospho-D-ribosyl)imidazole + Phosphate + H+  (cytosol)
   Genes: k141_896_11

3. Phosphoribosylaminoimidazole carboxylase  ATP dependent
   5-amino-1-(5-phospho-D-ribosyl)imidazole + ATP + CO2 + H2O → 5-amino-1-(5-phospho-D-ribosyl)imidazole-4-carboxylate + ADP + 2 H+ + Phosphate  (cytosol)
   Genes: k141_1107_32 and k141_1107_33